A KEGG organism pathway
Organism: Corynebacterium pseudotuberculosis 1/06-A (Prokaryotes > Bacteria > Actinomycetota > Corynebacterium)
Derived from the reference map by orthology, which does not show that the pathway is active here.

Reaction sequence 1
1) beta-D-Glucose 6-phosphate <=> D-Glucono-1,5-lactone 6-phosphate. beta-D-Glucose 6-phosphate + NADP+ <=> D-Glucono-1,5-lactone 6-phosphate + NADPH + H+ (R02736, EC 1.1.1.363, 1.1.1.49). Catalysed by glucose-6-phosphate 1-dehydrogenase: zwf (Cp106_1082). Alternatively: beta-D-Glucose 6-phosphate + NAD+ <=> D-Glucono-1,5-lactone 6-phosphate + NADH + H+ (R10907, EC 1.1.1.363). Catalysed by glucose-6-phosphate 1-dehydrogenase: zwf.
2) D-Glucono-1,5-lactone 6-phosphate <=> 6-Phospho-D-gluconate. D-Glucono-1,5-lactone 6-phosphate + H2O <=> 6-Phospho-D-gluconate (R02035, EC 3.1.1.31). Catalysed by 6-phosphogluconolactonase: pgl (Cp106_1084).
3) 6-Phospho-D-gluconate <=> D-Ribulose 5-phosphate. 6-Phospho-D-gluconate + NADP+ <=> D-Ribulose 5-phosphate + CO2 + NADPH + H+ (R01528, EC 1.1.1.44). Catalysed by 6-phosphogluconate dehydrogenase: gnd (Cp106_0987). Alternatively: 6-Phospho-D-gluconate + NAD+ <=> D-Ribulose 5-phosphate + CO2 + NADH + H+ (R10221, EC 1.1.1.343). Catalysed by 6-phosphogluconate dehydrogenase: gnd.
4) D-Ribulose 5-phosphate <=> D-Xylulose 5-phosphate (R01529, EC 5.1.3.1). Catalysed by ribulose-phosphate 3-epimerase: rpe (Cp106_1099).
5) From the product of step 3: D-Ribulose 5-phosphate <=> D-Ribose 5-phosphate. D-Ribose 5-phosphate <=> D-Ribulose 5-phosphate (R01056, EC 5.3.1.6). Catalysed by ribose 5-phosphate isomerase B: rpiB (Cp106_1567).
6) D-Ribose 5-phosphate + D-Xylulose 5-phosphate <=> Sedoheptulose 7-phosphate + D-Glyceraldehyde 3-phosphate. Sedoheptulose 7-phosphate + D-Glyceraldehyde 3-phosphate <=> D-Ribose 5-phosphate + D-Xylulose 5-phosphate (R01641, EC 2.2.1.1). Catalysed by transketolase: tkt (Cp106_1080).
7) Sedoheptulose 7-phosphate + D-Glyceraldehyde 3-phosphate <=> D-Erythrose 4-phosphate + D-Fructose 6-phosphate (R08575, EC 2.2.1.2). Catalysed by transaldolase: tal (Cp106_1081).
8) D-Erythrose 4-phosphate + D-Xylulose 5-phosphate <=> D-Fructose 6-phosphate + D-Glyceraldehyde 3-phosphate. D-Fructose 6-phosphate + D-Glyceraldehyde 3-phosphate <=> D-Erythrose 4-phosphate + D-Xylulose 5-phosphate (R01067, EC 2.2.1.1). Catalysed by transketolase: tkt.
9) D-Fructose 6-phosphate <=> alpha-D-Glucose 6-phosphate. alpha-D-Glucose 6-phosphate <=> D-Fructose 6-phosphate (R13199, EC 5.3.1.9). Catalysed by glucose-6-phosphate isomerase: pgi (Cp106_0623).
10) alpha-D-Glucose 6-phosphate <=> beta-D-Glucose 6-phosphate (R02739, EC 5.3.1.9). Catalysed by glucose-6-phosphate isomerase: pgi.

Reaction sequence 2
1) Acetyl-CoA <=> Acetyl phosphate. Acetyl-CoA + Orthophosphate <=> CoA + Acetyl phosphate (R00230, EC 2.3.1.8). Catalysed by phosphate acetyltransferase: eutD (Cp106_1792).
2) Acetyl phosphate <=> Acetate. ATP + Acetate <=> ADP + Acetyl phosphate (R00315, EC 2.7.2.1). Catalysed by acetate kinase: ackA (Cp106_1791).

Reaction sequence 3
1) Phosphoenolpyruvate + CO2 <=> Oxaloacetate. Orthophosphate + Oxaloacetate <=> H2O + Phosphoenolpyruvate + CO2 (R00345, EC 4.1.1.31). Catalysed by phosphoenolpyruvate carboxylase: ppc (Cp106_1086).
2) Oxaloacetate <=> (S)-Malate. (S)-Malate + NAD+ <=> Oxaloacetate + NADH + H+ (R00342, EC 1.1.1.37). Catalysed by malate dehydrogenase: mdh (Cp106_1555).

Reaction sequence 4 (genes listed for only part of it)
1) CO2 + D-Ribulose 1,5-bisphosphate <=> 3-Phospho-D-glycerate. Reaction R00024. No gene is listed for this step.
2) 3-Phospho-D-glycerate <=> 3-Phospho-D-glyceroyl phosphate. ATP + 3-Phospho-D-glycerate <=> ADP + 3-Phospho-D-glyceroyl phosphate (R01512, EC 2.7.2.3). Catalysed by phosphoglycerate kinase: pgk (Cp106_1088).
3) 3-Phospho-D-glyceroyl phosphate <=> D-Glyceraldehyde 3-phosphate. D-Glyceraldehyde 3-phosphate + Orthophosphate + NAD+ <=> 3-Phospho-D-glyceroyl phosphate + NADH + H+ (R01061, EC 1.2.1.12). Catalysed by glyceraldehyde 3-phosphate dehydrogenase (phosphorylating): gapA (Cp106_0678), gap (Cp106_1089).
4) D-Glyceraldehyde 3-phosphate <=> Glycerone phosphate (R01015, EC 5.3.1.1). Catalysed by triosephosphate isomerase (TIM): tpiA (Cp106_1087).
5) D-Glyceraldehyde 3-phosphate + Glycerone phosphate <=> D-Fructose 1,6-bisphosphate. D-Fructose 1,6-bisphosphate <=> Glycerone phosphate + D-Glyceraldehyde 3-phosphate (R01068, EC 4.1.2.13). Catalysed by fructose-bisphosphate aldolase, class II: fbaA (Cp106_1820).
6) D-Fructose 1,6-bisphosphate <=> D-Fructose 6-phosphate. D-Fructose 1,6-bisphosphate + H2O <=> D-Fructose 6-phosphate + Orthophosphate (R00762, EC 3.1.3.11). Catalysed by fructose-1,6-bisphosphatase II: glpX (Cp106_0722).
7) D-Fructose 6-phosphate + D-Glyceraldehyde 3-phosphate <=> D-Erythrose 4-phosphate + D-Xylulose 5-phosphate. Reaction R01067 (tkt), as in step 8 of reaction sequence 1.
8) D-Erythrose 4-phosphate + Glycerone phosphate <=> Sedoheptulose 1,7-bisphosphate. Sedoheptulose 1,7-bisphosphate <=> Glycerone phosphate + D-Erythrose 4-phosphate (R01829, EC 4.1.2.13). Catalysed by fructose-bisphosphate aldolase, class II: fbaA.
9) From the product of step 7: D-Erythrose 4-phosphate + D-Fructose 6-phosphate <=> Sedoheptulose 7-phosphate + D-Glyceraldehyde 3-phosphate. Reaction R08575 (tal), as in step 7 of reaction sequence 1.
10) From the product of step 8: Sedoheptulose 1,7-bisphosphate <=> Sedoheptulose 7-phosphate. Reaction R01845. No gene is listed for this step.
11) Sedoheptulose 7-phosphate + D-Glyceraldehyde 3-phosphate <=> D-Ribose 5-phosphate + D-Xylulose 5-phosphate. Reaction R01641 (tkt), as in step 6 of reaction sequence 1.
12) D-Ribose 5-phosphate <=> D-Ribulose 5-phosphate. Reaction R01056 (rpiB), as in step 5 of reaction sequence 1.
13) From the product of step 11: D-Xylulose 5-phosphate <=> D-Ribulose 5-phosphate. Reaction R01529 (rpe), as in step 4 of reaction sequence 1.
14) D-Ribulose 5-phosphate <=> D-Ribulose 1,5-bisphosphate. Reaction R01523. No gene is listed for this step.

Reaction sequence 5 (genes listed for only part of it)
1) Acetyl-CoA <=> Pyruvate. Reaction R01196 or R10866. No gene is listed for this step.
2) Pyruvate <=> Phosphoenolpyruvate. Reaction R00199 or R00206. No gene is listed for this step.
3) Phosphoenolpyruvate <=> Oxaloacetate. Reaction R00345 (ppc), as in step 1 of reaction sequence 3.
* Alternative to steps 2-3: Pyruvate <=> Oxaloacetate. ATP + Pyruvate + HCO3- <=> ADP + Orthophosphate + Oxaloacetate (R00344, EC 6.4.1.1). Catalysed by pyruvate carboxylase: pyc (Cp106_0464).
4) Oxaloacetate <=> (S)-Malate. Reaction R00342 (mdh), as in step 2 of reaction sequence 3.
5) (S)-Malate <=> Fumarate. (S)-Malate <=> Fumarate + H2O (R01082, EC 4.2.1.2). Catalysed by fumarate hydratase, class II: fumC (Cp106_0721).
6) Fumarate <=> Succinate. Quinone + Succinate <=> Hydroquinone + Fumarate (R02164, EC 1.3.5.1). Catalysed by succinate dehydrogenase flavoprotein subunit: sdhA (Cp106_0237); succinate dehydrogenase iron-sulfur subunit: sdhB (Cp106_0238).
7) Succinate <=> Succinyl-CoA. Reaction R00405. No gene is listed for this step.
8) Succinyl-CoA <=> 2-Oxoglutarate. Reaction R01197. No gene is listed for this step.
9) 2-Oxoglutarate <=> Isocitrate. Isocitrate + NADP+ <=> 2-Oxoglutarate + CO2 + NADPH + H+ (R00267, EC 1.1.1.42). Catalysed by isocitrate dehydrogenase: icd (Cp106_0447).
10) Isocitrate <=> cis-Aconitate. Isocitrate <=> cis-Aconitate + H2O (R01900, EC 4.2.1.3). Catalysed by aconitate hydratase A / 2-methylisocitrate dehydratase: acnA (Cp106_1059).
11) cis-Aconitate <=> Citrate. Citrate <=> cis-Aconitate + H2O (R01325, EC 4.2.1.3). Catalysed by aconitate hydratase A / 2-methylisocitrate dehydratase: acnA.
12) Citrate <=> (3S)-Citryl-CoA. Reaction R01322. No gene is listed for this step.
13) (3S)-Citryl-CoA <=> Oxaloacetate + Acetyl-CoA. Reaction R00354. No gene is listed for this step.

Further reactions
* Acetyl-CoA <=> Malonyl-CoA. ATP + Acetyl-CoA + HCO3- <=> ADP + Orthophosphate + Malonyl-CoA (R00742, EC 6.4.1.2). Catalysed by acetyl-CoA/propionyl-CoA/long-chain acyl-CoA carboxylase, biotin carboxylase, biotin carboxyl carrier protein: accBC (Cp106_0467).
* Propenoyl-CoA <=> Propanoyl-CoA. Propanoyl-CoA + NADP+ <=> Propenoyl-CoA + NADPH + H+ (R00919, EC 1.3.1.-). Catalysed by acrylyl-CoA reductase (NADPH): mas (Cp106_1591).
* Propanoyl-CoA <=> (S)-Methylmalonyl-CoA. ATP + Propanoyl-CoA + HCO3- <=> ADP + Orthophosphate + (S)-Methylmalonyl-CoA (R01859, EC 6.4.1.3). Catalysed by acetyl-CoA/propionyl-CoA/long-chain acyl-CoA carboxylase, biotin carboxylase, biotin carboxyl carrier protein: accBC; propionyl-CoA/long-chain acyl-CoA carboxylase carboxyl transferase subunit: pccB1 (Cp106_0477); acyl-CoA carboxylase epsilon subunit: Cp106_0476.
* (S)-Methylmalonyl-CoA <=> (R)-Methylmalonyl-CoA. (R)-Methylmalonyl-CoA <=> (S)-Methylmalonyl-CoA (R02765, EC 5.1.99.1). Catalysed by methylmalonyl-CoA/ethylmalonyl-CoA epimerase: Cp106_0837.
* (R)-Methylmalonyl-CoA <=> Succinyl-CoA (R00833, EC 5.4.99.2). Catalysed by methylmalonyl-CoA mutase: sbm (Cp106_1048), mutA (Cp106_1049).
* (2S)-Ethylmalonyl-CoA <=> (2R)-Ethylmalonyl-CoA (R09979, EC 5.1.99.1). Catalysed by methylmalonyl-CoA/ethylmalonyl-CoA epimerase: Cp106_0837.
* Oxaloacetate + Acetyl-CoA <=> Citrate. Citrate + CoA <=> Acetyl-CoA + H2O + Oxaloacetate (R00351, EC 2.3.3.1). Catalysed by citrate synthase: gltA (Cp106_0589).
* Isocitrate <=> Oxalosuccinate. Isocitrate + NADP+ <=> Oxalosuccinate + NADPH + H+ (R01899, EC 1.1.1.42). Catalysed by isocitrate dehydrogenase: icd.
* Oxalosuccinate <=> 2-Oxoglutarate. Oxalosuccinate <=> 2-Oxoglutarate + CO2 (R00268, EC 1.1.1.42). Catalysed by isocitrate dehydrogenase: icd.
* 2-Oxoglutarate <=> L-Glutamate. L-Glutamate + NADP+ + H2O <=> 2-Oxoglutarate + Ammonia + NADPH + H+ (R00248, EC 1.4.1.4). Catalysed by glutamate dehydrogenase (NADP+): gdh (Cp106_1321).
* 5-Oxopentanoate <=> Glutarate. 5-Oxopentanoate + NAD+ + H2O <=> Glutarate + NADH + H+ (R02401, EC 1.2.1.20). Catalysed by succinate-semialdehyde dehydrogenase / glutarate-semialdehyde dehydrogenase: gabD (Cp106_0624), Cp106_1889.
* Glycine <=> L-Serine. 5,10-Methylenetetrahydrofolate + Glycine + H2O <=> Tetrahydrofolate + L-Serine (R00945, EC 2.1.2.1). Catalysed by glycine hydroxymethyltransferase: glyA (Cp106_0712).
* D-Glycerate <=> 2-Phospho-D-glycerate. D-Glycerate + ATP <=> 2-Phospho-D-glycerate + ADP (R08572, EC 2.7.1.165). Catalysed by glycerate 2-kinase: glxK (Cp106_1322).
* 2-Phospho-D-glycerate <=> Phosphoenolpyruvate. 2-Phospho-D-glycerate <=> Phosphoenolpyruvate + H2O (R00658, EC 4.2.1.11). Catalysed by enolase 1/2/3: eno (Cp106_0698).
* Formate + Tetrahydrofolate <=> 10-Formyltetrahydrofolate. Tetrahydrofolate + Formate + ATP <=> ADP + Orthophosphate + 10-Formyltetrahydrofolate (R00943, EC 6.3.4.3). Catalysed by formate--tetrahydrofolate ligase: fhs (Cp106_1023).
* 10-Formyltetrahydrofolate <=> 5,10-Methenyltetrahydrofolate. 5,10-Methenyltetrahydrofolate + H2O <=> 10-Formyltetrahydrofolate + H+ (R01655, EC 3.5.4.9). Catalysed by methylenetetrahydrofolate dehydrogenase (NADP+) / methenyltetrahydrofolate cyclohydrolase: folD (Cp106_0436).
* 5,10-Methenyltetrahydrofolate <=> 5,10-Methylenetetrahydrofolate. 5,10-Methylenetetrahydrofolate + NADP+ <=> 5,10-Methenyltetrahydrofolate + NADPH (R01220, EC 1.5.1.5). Catalysed by methylenetetrahydrofolate dehydrogenase (NADP+) / methenyltetrahydrofolate cyclohydrolase: folD.
* 5,10-Methylenetetrahydrofolate <=> 5-Methyltetrahydrofolate. 5-Methyltetrahydrofolate + NAD+ <=> 5,10-Methylenetetrahydrofolate + NADH + H+ (R07168, EC 1.5.1.54). Catalysed by methylenetetrahydrofolate reductase (NADH): metF (Cp106_1389).
* (2R)-3-Sulfolactate <=> 3-Sulfopyruvate. (2R)-3-Sulfolactate + NAD+ <=> 3-Sulfopyruvate + NADH + H+ (R07136, EC 1.1.1.37). Catalysed by malate dehydrogenase: mdh.
* L-Aspartate <=> 4-Phospho-L-aspartate. ATP + L-Aspartate <=> ADP + 4-Phospho-L-aspartate (R00480, EC 2.7.2.4). Catalysed by aspartate kinase: lysC (Cp106_0170).
* 4-Phospho-L-aspartate <=> L-Aspartate 4-semialdehyde. L-Aspartate 4-semialdehyde + Orthophosphate + NADP+ <=> 4-Phospho-L-aspartate + NADPH + H+ (R02291, EC 1.2.1.11). Catalysed by aspartate-semialdehyde dehydrogenase: asd (Cp106_0172).
* Ascorbate <=> L-Ascorbate 6-phosphate. Protein N(pi)-phospho-L-histidine + Ascorbate <=> Protein histidine + L-Ascorbate 6-phosphate (R07671, EC 2.7.1.194). Catalysed by ascorbate PTS system EIIA or EIIAB component: sgaA (Cp106_0083); ascorbate PTS system EIIC component: ulaA (Cp106_0084).
* D-Fructose 6-phosphate <=> D-Fructose 1,6-bisphosphate. ATP + D-Fructose 6-phosphate <=> ADP + D-Fructose 1,6-bisphosphate (R00756, EC 2.7.1.11). Catalysed by ATP-dependent phosphofructokinase / diphosphate-dependent phosphofructokinase: pfkA (Cp106_0864).
* Nitrite <=> Nitric oxide. Nitric oxide + H2O + Ferricytochrome c <=> Nitrite + Ferrocytochrome c + H+ (R00783, EC 1.7.2.1). Catalysed by nitrite reductase (NO-forming): aniA (Cp106_0545).
* Nitrite <=> Nitric oxide. Nitric oxide + H2O + Oxidized azurin <=> Nitrite + Reduced azurin + H+ (R00785, EC 1.7.2.1). Catalysed by nitrite reductase (NO-forming): aniA.
* Nitrite <=> Ammonia. Ammonia + 2 H2O + 6 Ferricytochrome c <=> Nitrite + 6 Ferrocytochrome c + 6 H+ (R05712, EC 1.7.2.2). Catalysed by nitrite reductase (cytochrome c-552): nrfA (Cp106_1807); cytochrome c nitrite reductase small subunit: nrfC (Cp106_1808).
* (Z)-But-2-ene-1,2,3-tricarboxylate <=> (2S,3R)-3-Hydroxybutane-1,2,3-tricarboxylate. (2S,3R)-3-Hydroxybutane-1,2,3-tricarboxylate <=> (Z)-But-2-ene-1,2,3-tricarboxylate + H2O (R04425, EC 4.2.1.99). Catalysed by aconitate hydratase A / 2-methylisocitrate dehydratase: acnA.
* (S)-Malate <=> Oxaloacetate. (S)-Malate + Quinone <=> Oxaloacetate + Hydroquinone (R00361, EC 1.1.5.4). Catalysed by malate dehydrogenase (quinone): mqo (Cp106_1272).
* Succinate <=> Succinyl-CoA. Succinyl-CoA + Acetate <=> Acetyl-CoA + Succinate (R10343, EC 2.8.3.18). Catalysed by succinyl-CoA:acetate CoA-transferase: cat1 (Cp106_1664).
* Pyruvate <=> Phosphoenolpyruvate. ATP + Pyruvate <=> ADP + Phosphoenolpyruvate (R00200, EC 2.7.1.40). Catalysed by pyruvate kinase: pyk (Cp106_1328).
* Pyruvate <=> Acetyl-CoA. Pyruvate + CoA + NAD+ <=> Acetyl-CoA + CO2 + NADH + H+ (R00209, EC 1.2.1.104). Catalysed by pyruvate dehydrogenase E1 component: aceE (Cp106_1460); dihydrolipoyl dehydrogenase: lpd (Cp106_0234).
* Pyruvate <=> Acetyl-CoA. Acetyl-CoA + Formate <=> CoA + Pyruvate (R00212, EC 2.3.1.54). Catalysed by formate C-acetyltransferase: pflB (Cp106_0245).
* Succinate semialdehyde <=> Succinate. Succinate semialdehyde + NAD+ + H2O <=> Succinate + NADH + H+ (R00713, EC 1.2.1.16). Catalysed by succinate-semialdehyde dehydrogenase / glutarate-semialdehyde dehydrogenase: gabD, Cp106_1889.
* Succinate semialdehyde <=> Succinate. Succinate semialdehyde + NADP+ + H2O <=> Succinate + NADPH + H+ (R00714, EC 1.2.1.16, 1.2.1.79). Catalysed by succinate-semialdehyde dehydrogenase / glutarate-semialdehyde dehydrogenase: gabD, Cp106_1889.
* Oxaloacetate <=> Phosphoenolpyruvate. GTP + Oxaloacetate <=> GDP + Phosphoenolpyruvate + CO2 (R00431, EC 4.1.1.32). Catalysed by phosphoenolpyruvate carboxykinase (GTP): pckG (Cp106_1899).
* Oxaloacetate <=> Phosphoenolpyruvate. ITP + Oxaloacetate <=> IDP + Phosphoenolpyruvate + CO2 (R00726, EC 4.1.1.32). Catalysed by phosphoenolpyruvate carboxykinase (GTP): pckG.
* 2-Oxoglutarate <=> Succinyl-CoA. 2-Oxoglutarate + CoA + NAD+ <=> Succinyl-CoA + CO2 + NADH + H+ (R08549, EC 1.2.1.105). Catalysed by dihydrolipoyl dehydrogenase: lpd; multifunctional 2-oxoglutarate metabolism enzyme: odhA (Cp106_0782).
* L-Glutamate <=> L-Glutamyl-tRNA(Glu). tRNA(Glu) + L-Glutamate + ATP <=> L-Glutamyl-tRNA(Glu) + Diphosphate + AMP (R05578, EC 6.1.1.17). Catalysed by glutamyl-tRNA synthetase: gltX1 (Cp106_0888).
* L-Glutamyl-tRNA(Glu) <=> (S)-4-Amino-5-oxopentanoate. L-Glutamyl-tRNA(Glu) + NADPH + H+ <=> (S)-4-Amino-5-oxopentanoate + tRNA(Glu) + NADP+ (R04109, EC 1.2.1.70). Catalysed by glutamyl-tRNA reductase: hemA (Cp106_0266).
* (S)-4-Amino-5-oxopentanoate <=> 5-Aminolevulinate. 5-Aminolevulinate <=> (S)-4-Amino-5-oxopentanoate (R02272, EC 5.4.3.8). Catalysed by glutamate-1-semialdehyde 2,1-aminomutase: hemL (Cp106_0275).
* 5-Aminolevulinate <=> Porphobilinogen. 2 5-Aminolevulinate <=> Porphobilinogen + 2 H2O (R00036, EC 4.2.1.24). Catalysed by porphobilinogen synthase: hemB (Cp106_0269).
* Porphobilinogen <=> Hydroxymethylbilane. 4 Porphobilinogen + H2O <=> Hydroxymethylbilane + 4 Ammonia (R00084, EC 2.5.1.61). Catalysed by hydroxymethylbilane synthase: hemC (Cp106_0267).
* Hydroxymethylbilane <=> Uroporphyrinogen III. Hydroxymethylbilane <=> Uroporphyrinogen III + H2O (R03165, EC 4.2.1.75). Catalysed by uroporphyrinogen III methyltransferase / synthase: hemD (Cp106_0268).
* Uroporphyrinogen III <=> Precorrin 2. 2 S-Adenosyl-L-methionine + Uroporphyrinogen III <=> 2 S-Adenosyl-L-homocysteine + Precorrin 2 (R03194, EC 2.1.1.107). Catalysed by uroporphyrin-III C-methyltransferase: cobA (Cp106_1264); uroporphyrinogen III methyltransferase / synthase: hemD.
* 3-Phospho-D-glycerate <=> 3-Phosphonooxypyruvate. 3-Phospho-D-glycerate + NAD+ <=> 3-Phosphonooxypyruvate + NADH + H+ (R01513, EC 1.1.1.95). Catalysed by D-3-phosphoglycerate dehydrogenase / 2-oxoglutarate reductase: serA (Cp106_0881).
* D-Fructose 6-phosphate <=> D-Fructose 1,6-bisphosphate. Diphosphate + D-Fructose 6-phosphate <=> Orthophosphate + D-Fructose 1,6-bisphosphate (R00764, EC 2.7.1.90). Catalysed by ATP-dependent phosphofructokinase / diphosphate-dependent phosphofructokinase: pfkA.
* D-Ribose 5-phosphate <=> 5-Phospho-alpha-D-ribose 1-diphosphate. ATP + D-Ribose 5-phosphate <=> AMP + 5-Phospho-alpha-D-ribose 1-diphosphate (R01049, EC 2.7.6.1). Catalysed by ribose-phosphate pyrophosphokinase: prsA (Cp106_0689).
* L-Serine <=> O-Acetyl-L-serine. L-Serine + Acetyl-CoA <=> O-Acetyl-L-serine + CoA (R00586, EC 2.3.1.30). Catalysed by serine O-acetyltransferase: cysE (Cp106_1656).
* Hydrogen sulfide + O-Acetyl-L-serine <=> Acetate + L-Cysteine. O-Acetyl-L-serine + Hydrogen sulfide <=> L-Cysteine + Acetate (R00897, EC 2.5.1.47). Catalysed by cysteine synthase: cysK (Cp106_1655).
* L-Serine <=> 5,10-Methylenetetrahydromethanopterin. L-Serine + 5,6,7,8-Tetrahydromethanopterin <=> 5,10-Methylenetetrahydromethanopterin + Glycine + H2O (R09099, EC 2.1.2.1). Catalysed by glycine hydroxymethyltransferase: glyA.
* 2-Phospho-D-glycerate <=> 3-Phospho-D-glycerate (R01518, EC 5.4.2.11). Catalysed by 2,3-bisphosphoglycerate-dependent phosphoglycerate mutase: gpmA (Cp106_0251).
* alpha-D-Glucose 6-phosphate <=> beta-D-Fructose 6-phosphate (R02740, EC 5.3.1.9). Catalysed by glucose-6-phosphate isomerase: pgi.
* 3-Fumarylpyruvate <=> Fumarate + Pyruvate. 3-Fumarylpyruvate + H2O <=> Fumarate + Pyruvate (R01085, EC 3.7.1.5). Catalysed by acylpyruvate hydrolase: hpaF (Cp106_0153).
* D-Gluconic acid <=> 6-Phospho-D-gluconate. ATP + D-Gluconic acid <=> ADP + 6-Phospho-D-gluconate (R01737, EC 2.7.1.12). Catalysed by gluconokinase: idnK (Cp106_0140).
* L-Aspartate 4-semialdehyde <=> (2S,4S)-4-Hydroxy-2,3,4,5-tetrahydrodipicolinate. L-Aspartate 4-semialdehyde + Pyruvate <=> (2S,4S)-4-Hydroxy-2,3,4,5-tetrahydrodipicolinate + H2O (R10147, EC 4.3.3.7). Catalysed by 4-hydroxy-tetrahydrodipicolinate synthase: dapA (Cp106_1244), dapA1 (Cp106_1594), nanL (Cp106_2025).
* Urea <=> HCO3- + Ammonia. Urea + 2 H2O <=> HCO3- + 2 Ammonia (R13420, EC 3.5.1.5). Catalysed by urease subunit alpha: ureC (Cp106_1876); urease subunit beta: ureB (Cp106_1877); urease subunit gamma: ureA (Cp106_1878).
* Ammonia <=> L-Glutamine. ATP + L-Glutamate + Ammonia <=> ADP + Orthophosphate + L-Glutamine (R00253, EC 6.3.1.2). Catalysed by glutamine synthetase: glnA (Cp106_1428), glnA2 (Cp106_1445).
* 3'-Phosphoadenylyl sulfate <=> Adenylyl sulfate. 3'-Phosphoadenylyl sulfate + H2O <=> Adenylyl sulfate + Orthophosphate (R00508, EC 3.1.3.7). Catalysed by 3'(2'), 5'-bisphosphate nucleotidase: cysQ (Cp106_0618); bifunctional oligoribonuclease and PAP phosphatase NrnA: Cp106_1255.
* Thiosulfate <=> Sulfite. Thiosulfate + Cyanide ion <=> Sulfite + Thiocyanate (R01931, EC 2.8.1.1). Catalysed by thiosulfate/3-mercaptopyruvate sulfurtransferase: cysA (Cp106_0468), sseB (Cp106_1825).
* D-Glucose 1-phosphate <=> UDP-glucose. UTP + D-Glucose 1-phosphate <=> Diphosphate + UDP-glucose (R00289, EC 2.7.7.9). Catalysed by UTP--glucose-1-phosphate uridylyltransferase: galU (Cp106_0654).
* UDP-glucose <=> UDP-glucuronate. UDP-glucose + H2O + 2 NAD+ <=> UDP-glucuronate + 2 NADH + 2 H+ (R00286, EC 1.1.1.22). Catalysed by UDPglucose 6-dehydrogenase: udgA (Cp106_1887).
* O-Phospho-L-serine <=> L-Serine. O-Phospho-L-serine + H2O <=> L-Serine + Orthophosphate (R00582, EC 3.1.3.3). Catalysed by phosphoserine phosphatase: serB (Cp106_1623).
* Ethanol <=> Acetaldehyde. Ethanol + NAD+ <=> Acetaldehyde + NADH + H+ (R00754, EC 1.1.1.1). Catalysed by alcohol dehydrogenase, propanol-preferring: adhA (Cp106_1846).
* D-Fructose 1-phosphate <=> Glycerone phosphate. D-Fructose 1-phosphate <=> Glycerone phosphate + D-Glyceraldehyde (R02568, EC 4.1.2.13). Catalysed by fructose-bisphosphate aldolase, class II: fbaA.
* alpha-D-Glucose <=> beta-D-Glucose (R01602, EC 5.1.3.3). Catalysed by aldose 1-epimerase: yihR (Cp106_0789).
* beta-D-Glucose <=> beta-D-Glucose 6-phosphate. ATP + beta-D-Glucose <=> ADP + beta-D-Glucose 6-phosphate (R01600, EC 2.7.1.2). Catalysed by glucokinase: glk (Cp106_1398), nanK (Cp106_2019).
* beta-D-Glucose <=> beta-D-Glucose 6-phosphate. Polyphosphate + beta-D-Glucose <=> Polyphosphate + beta-D-Glucose 6-phosphate (R02187, EC 2.7.1.63). Catalysed by polyphosphate glucokinase: ppgK (Cp106_1186).
* alpha-D-Glucose <=> alpha-D-Glucose 6-phosphate. ATP + alpha-D-Glucose <=> ADP + alpha-D-Glucose 6-phosphate (R01786, EC 2.7.1.2). Catalysed by glucokinase: glk, nanK.
* alpha-D-Glucose <=> alpha-D-Glucose 6-phosphate. Polyphosphate + alpha-D-Glucose <=> Polyphosphate + alpha-D-Glucose 6-phosphate (R02189, EC 2.7.1.63). Catalysed by polyphosphate glucokinase: ppgK.
* D-Glucose 1-phosphate <=> alpha-D-Glucose 6-phosphate (R00959, EC 5.4.2.2). Catalysed by phosphoglucomutase: pgm1 (Cp106_1646).
* Benzoyl phosphate <=> Benzoate. Benzoyl phosphate + H2O <=> Benzoate + Orthophosphate (R01421, EC 3.6.1.7). Catalysed by acylphosphatase: acyP (Cp106_1313).
* L-Homoserine <=> O-Phospho-L-homoserine. ATP + L-Homoserine <=> ADP + O-Phospho-L-homoserine (R01771, EC 2.7.1.39). Catalysed by homoserine kinase: thrB (Cp106_0817).
* O-Phospho-L-homoserine <=> L-Threonine. O-Phospho-L-homoserine + H2O <=> L-Threonine + Orthophosphate (R01466, EC 4.2.3.1). Catalysed by threonine synthase: thrC (Cp106_1440).
* L-Homoserine <=> L-Aspartate 4-semialdehyde. L-Homoserine + NAD+ <=> L-Aspartate 4-semialdehyde + NADH + H+ (R01773, EC 1.1.1.3). Catalysed by homoserine dehydrogenase: thrA (Cp106_0816).
* L-Homoserine <=> L-Aspartate 4-semialdehyde. L-Homoserine + NADP+ <=> L-Aspartate 4-semialdehyde + NADPH + H+ (R01775, EC 1.1.1.3). Catalysed by homoserine dehydrogenase: thrA.
* L-Homoserine <=> O-Succinyl-L-homoserine. Succinyl-CoA + L-Homoserine <=> CoA + O-Succinyl-L-homoserine (R01777, EC 2.3.1.46). Catalysed by homoserine O-acetyltransferase/O-succinyltransferase: metX (Cp106_0439).
* (S)-Lactate <=> Pyruvate. (S)-Lactate + NAD+ <=> Pyruvate + NADH + H+ (R00703, EC 1.1.1.27). Catalysed by L-lactate dehydrogenase: ldh (Cp106_0295), ldh (Cp106_1948).
* N-Succinyl-LL-2,6-diaminoheptanedioate <=> LL-2,6-Diaminoheptanedioate. N-Succinyl-LL-2,6-diaminoheptanedioate + H2O <=> Succinate + LL-2,6-Diaminoheptanedioate (R02734, EC 3.5.1.18). Catalysed by succinyl-diaminopimelate desuccinylase: dapE (Cp106_0763).
* LL-2,6-Diaminoheptanedioate <=> meso-2,6-Diaminoheptanedioate (R02735, EC 5.1.1.7). Catalysed by diaminopimelate epimerase: dapF (Cp106_1221).
* meso-2,6-Diaminoheptanedioate <=> L-Lysine. meso-2,6-Diaminoheptanedioate <=> L-Lysine + CO2 (R00451, EC 4.1.1.20). Catalysed by diaminopimelate decarboxylase: lysA (Cp106_0604), lysA (Cp106_0815).
* D-Allose 6-phosphate <=> D-Allulose 6-phosphate (R09030, EC 5.3.1.6). Catalysed by ribose 5-phosphate isomerase B: rpiB.
* O-Phospho-L-serine <=> 3-Phosphonooxypyruvate. O-Phospho-L-serine + 2-Oxoglutarate <=> 3-Phosphonooxypyruvate + L-Glutamate (R04173, EC 2.6.1.52). Catalysed by phosphoserine aminotransferase: serC (Cp106_0588).
* 2,3,4,5-Tetrahydrodipicolinate <=> (2S,4S)-4-Hydroxy-2,3,4,5-tetrahydrodipicolinate. 2,3,4,5-Tetrahydrodipicolinate + NAD+ + H2O <=> (2S,4S)-4-Hydroxy-2,3,4,5-tetrahydrodipicolinate + NADH + H+ (R04198, EC 1.17.1.8). Catalysed by 4-hydroxy-tetrahydrodipicolinate reductase: dapB (Cp106_1246).
* 2,3,4,5-Tetrahydrodipicolinate <=> (2S,4S)-4-Hydroxy-2,3,4,5-tetrahydrodipicolinate. 2,3,4,5-Tetrahydrodipicolinate + NADP+ + H2O <=> (2S,4S)-4-Hydroxy-2,3,4,5-tetrahydrodipicolinate + NADPH + H+ (R04199, EC 1.17.1.8). Catalysed by 4-hydroxy-tetrahydrodipicolinate reductase: dapB.
* 2,3,4,5-Tetrahydrodipicolinate <=> N-Succinyl-2-L-amino-6-oxoheptanedioate. Succinyl-CoA + 2,3,4,5-Tetrahydrodipicolinate + H2O <=> CoA + N-Succinyl-2-L-amino-6-oxoheptanedioate (R04365, EC 2.3.1.117). Catalysed by 2,3,4,5-tetrahydropyridine-2,6-dicarboxylate N-succinyltransferase: dapD (Cp106_0760), dapD1 (Cp106_0762).
* N-Succinyl-LL-2,6-diaminoheptanedioate <=> N-Succinyl-2-L-amino-6-oxoheptanedioate. N-Succinyl-LL-2,6-diaminoheptanedioate + 2-Oxoglutarate <=> N-Succinyl-2-L-amino-6-oxoheptanedioate + L-Glutamate (R04475, EC 2.6.1.17). Catalysed by N-succinyldiaminopimelate aminotransferase: Cp106_0573.
* trans-3-Chloro-2-propene-1-ol <=> trans-3-Chloroallyl aldehyde. trans-3-Chloro-2-propene-1-ol + NAD+ <=> trans-3-Chloroallyl aldehyde + NADH + H+ (R05233, EC 1.1.1.1). Catalysed by alcohol dehydrogenase, propanol-preferring: adhA.
* cis-3-Chloro-2-propene-1-ol <=> cis-3-Chloroallyl aldehyde. cis-3-Chloro-2-propene-1-ol + NAD+ <=> cis-3-Chloroallyl aldehyde + NADH + H+ (R05234, EC 1.1.1.1). Catalysed by alcohol dehydrogenase, propanol-preferring: adhA.
* 1-Hydroxymethylnaphthalene <=> 1-Naphthaldehyde. 1-Hydroxymethylnaphthalene + NAD+ <=> 1-Naphthaldehyde + NADH + H+ (R06917, EC 1.1.1.1). Catalysed by alcohol dehydrogenase, propanol-preferring: adhA.
* (2-Naphthyl)methanol <=> 2-Naphthaldehyde. (2-Naphthyl)methanol + NAD+ <=> 2-Naphthaldehyde + NADH + H+ (R06927, EC 1.1.1.1). Catalysed by alcohol dehydrogenase, propanol-preferring: adhA.
* Trinitrotoluene <=> 4-Hydroxylamino-2,6-dinitrotoluene. Trinitrotoluene + 2 NADPH + 2 H+ <=> 4-Hydroxylamino-2,6-dinitrotoluene + 2 NADP+ + H2O (R08014, EC 1.-.-.-). Catalysed by N-ethylmaleimide reductase: nemA (Cp106_0304).
* Trinitrotoluene <=> 4-Hydroxylamino-2,6-dinitrotoluene. Trinitrotoluene + 2 NADH + 2 H+ <=> 4-Hydroxylamino-2,6-dinitrotoluene + 2 NAD+ + H2O (R08017, EC 1.-.-.-). Catalysed by N-ethylmaleimide reductase: nemA.
* Trinitrotoluene <=> 2-Hydroxylamino-4,6-dinitrotoluene. Trinitrotoluene + 2 NADH + 2 H+ <=> 2-Hydroxylamino-4,6-dinitrotoluene + 2 NAD+ + H2O (R08042, EC 1.-.-.-). Catalysed by N-ethylmaleimide reductase: nemA.
* Methanesulfonic acid <=> Sulfite. Methanesulfonic acid + Reduced FMN + Oxygen <=> FMN + Sulfite + H2O + Formaldehyde (R10206, EC 1.14.14.34, 1.14.14.5). Catalysed by FMN reductase: Cp106_1139, azoR (Cp106_1216).

Name of this pathway: Microbial metabolism in diverse environments - Corynebacterium pseudotuberculosis 1/06-A
KEGG pathway cod01120
Class: Pathway map

Modules complete in this genome
* Pentose phosphate pathway (Pentose phosphate cycle) (M00004)
* Pentose phosphate pathway, oxidative phase, glucose-6P => ribulose-5P (M00006)
* Pentose phosphate pathway, non-oxidative phase, fructose-6P => ribose-5P (M00007)
* Phosphate acetyltransferase-acetate kinase pathway, acetyl-CoA => acetate (M00579)
* CAM (Crassulacean acid metabolism), dark (M00168)
